One subsystem of Gut microbiome atlas model msp_0537, a genome-scale metabolic model of Alistipes sp. An31A & Marseille-P5061 & UBA1813 (metagenomic species pangenome msp_0537): 11 reactions.
The model file names no subsystems; reactions are grouped by the subsystem or pathway that their identifiers have in BiGG, VMH, KEGG or MetaCyc, so a group may be only a fragment of its pathway.

reaction | equation | compartment | EC | gene rule | PMID
2-Acetolactate pyruvate-lyase (carboxylating) | 2 Pyruvate + H+ -> CO2 + ALCTT | cytosol | 2.2.1.6, 4.1.3.18 | - | -
2,3-Dihydroxy-3-methylbutanoate hydro-lyase | 2,3-Dihydroxy-isovalerate -> H2O + 3-Methyl-2-oxobutanoate | cytosol | 4.2.1.9 | - | -
5,10-Methylenetetrahydrofolate:3-methyl-2-oxobutanoate | H2O + 3-Methyl-2-oxobutanoate + 5-10-Methylenetetrahydrofolate <-> Tetrahydrofolate + 2-Dehydropantoate | cytosol | 2.1.2.11 | - | -
ATP:pantothenate 4'-phosphotransferase | ATP + Pantetheine -> ADP + Phosphopantetheine | cytosol | 2.7.1.33, 2.7.1.34 | - | -
ATP:pantetheine-4'-phosphate adenylyltransferase | ATP + Phosphopantetheine <-> PPi + Dephospho-CoA | cytosol | 2.7.7.3 | - | -
ATP:dephospho-CoA 3'-phosphotransferase | ATP + Dephospho-CoA -> ADP + CoA | cytosol | 2.7.1.24 | - | -
ATP:pantothenate 4'-phosphotransferase | ATP + N-Pantothenoylcysteine <-> ADP + (R)-4'-Phosphopantothenoyl-L-cysteine | cytosol | 2.7.1.33 | - | -
N-[(R)-4'-Phosphopantothenoyl]-L-cysteine carboxy-lyase | H+ + (R)-4'-Phosphopantothenoyl-L-cysteine -> CO2 + Phosphopantetheine | cytosol | 4.1.1.36 | - | -
CoA:apo-[acyl-carrier-protein] pantetheinephosphotransferase | CoA + apo-ACP -> Adenosine 3-5-bisphosphate + ACP | cytosol | 2.7.8.7 | - | -
ATP:pantothenate 4'-phosphotransferase | ATP + PAN -> ADP + 4-phosphopantothenate | cytosol | 2.7.1.33 | - | -
phosphopantothenate-cysteine ligase | CTP + L-Cysteine + 4-phosphopantothenate -> PPi + CMP + (R)-4'-Phosphopantothenoyl-L-cysteine | cytosol | 6.3.2.5 | - | -

Subsystem: Pantothenate and CoA biosynthesis